Cardiolipin Biosynthesis CL(18:2(9Z,12Z)/20:5(5Z,8Z,11Z,14Z,17Z)/20:5(5Z,8Z,11Z,14Z,17Z)/18:0) (PW302183)

Organism: Mus musculus
Category: Metabolic
Propagated by homology from PW220135

Description
Cardiolipin (CL) is an important component of the inner mitochondrial membrane where it constitutes about 20% of the total lipid composition. It is essential for the optimal function of numerous enzymes that are involved in mitochondrial energy metabolism (Wikipedia). Cardiolipin biosynthesis occurs mainly in the mitochondria, but there also exists an alternative synthesis route for CDP-diacylglycerol that takes place in the endoplasmic reticulum. This second route may supplement this pathway. All membrane-localized enzymes are coloured dark green in the image. First, dihydroxyacetone phosphate (or glycerone phosphate) from glycolysis is used by the cytosolic enzyme glycerol-3-phosphate dehydrogenase [NAD(+)] to synthesize sn-glycerol 3-phosphate. Second, the mitochondrial outer membrane enzyme glycerol-3-phosphate acyltransferase esterifies an acyl-group to the sn-1 position of sn-glycerol 3-phosphate to form 1-acyl-sn-glycerol 3-phosphate (lysophosphatidic acid or LPA). Third, the enzyme 1-acyl-sn-glycerol-3-phosphate acyltransferase converts LPA into phosphatidic acid (PA or 1,2-diacyl-sn-glycerol 3-phosphate) by esterifying an acyl-group to the sn-2 position of the glycerol backbone. PA is then transferred to the inner mitochondrial membrane to continue cardiolipin synthesis. Fourth, magnesium-dependent phosphatidate cytidylyltransferase catalyzes the conversion of PA into CDP-diacylglycerol. Fifth, CDP-diacylglycerol--glycerol-3-phosphate 3-phosphatidyltransferase synthesizes phosphatidylglycerophosphate (PGP). Sixth, phosphatidylglycerophosphatase and protein-tyrosine phosphatase dephosphorylates PGP to form phosphatidylglycerol (PG). Last, cardiolipin synthase catalyzes the synthesis of cardiolipin by transferring a phosphatidyl group from a second CDP-diacylglycerol to PG. It requires a divalent metal cation cofactor.

Proteins
Glycerol-3-phosphate dehydrogenase [NAD(+)], cytoplasmic (Gpd1, P13707); Glycerol-3-phosphate dehydrogenase [NAD(+)], cytoplasmic (Gpd1, Q5DTS5); 1-Acyl-sn-glycerol-3-phosphate acyltransferase epsilon (Agpat5, Q9D1E8); 1-acyl-sn-glycerol-3-phosphate acyltransferase epsilon (Agpat5, Q8CGN6); Phosphatidate cytidylyltransferase 2 (Cds2, Q99L43); Phosphatidate cytidylyltransferase 2 (Cds2, Q6NSU1); CDP-diacylglycerol--glycerol-3-phosphate 3-phosphatidyltransferase, mitochondrial (Pgs1, Q8BHF7); CDP-diacylglycerol--glycerol-3-phosphate 3-phosphatidyltransferase, mitochondrial (Pgs1, Q8R4R7); Phosphatidylglycerophosphatase and protein-tyrosine phosphatase 1 (Ptpmt1, Q66GT5); Phosphatidylglycerophosphatase and protein-tyrosine phosphatase 1 (Ptpmt1, Q9D622); Glycerol-3-phosphate acyltransferase; Cardiolipin synthase

Genes in the diagram
Gpam, Crls1

Metabolites
CDP-DG(18:2(9Z,12Z)/20:5(5Z,8Z,11Z,14Z,17Z)); Coenzyme A; Cytidine monophosphate; Cytidine triphosphate; Dihydroxyacetone phosphate; Eicosapentaenoyl-CoA; Glycerol 3-phosphate; Hydrogen Ion; Linoleoyl-CoA; LysoPA(18:2(9Z,12Z)/0:0); NAD; NADH; PA(18:2(9Z,12Z)/20:5(5Z,8Z,11Z,14Z,17Z)); PG(16:0/16:0); PGP(18:2(9Z,12Z)/20:5(5Z,8Z,11Z,14Z,17Z)); Phosphate; Pyrophosphate; Water

Reactions among these elements
1. Dihydroxyacetone phosphate + NADH => Glycerol 3-phosphate + NAD; enzyme: Glycerol-3-phosphate dehydrogenase [NAD(+)], cytoplasmic (Gpd1)
2. CDP-DG(18:2(9Z,12Z)/20:5(5Z,8Z,11Z,14Z,17Z)) + Glycerol 3-phosphate => PGP(18:2(9Z,12Z)/20:5(5Z,8Z,11Z,14Z,17Z)) + Cytidine monophosphate; enzyme: CDP-diacylglycerol--glycerol-3-phosphate 3-phosphatidyltransferase, mitochondrial
3. Linoleoyl-CoA + Glycerol 3-phosphate => Coenzyme A + LysoPA(18:2(9Z,12Z)/0:0); enzyme: Glycerol-3-phosphate acyltransferase (Gpam), glycerol-3-phosphate acyltransferase
4. LysoPA(18:2(9Z,12Z)/0:0) + Eicosapentaenoyl-CoA => Coenzyme A + PA(18:2(9Z,12Z)/20:5(5Z,8Z,11Z,14Z,17Z)); enzyme: 1-Acyl-sn-glycerol-3-phosphate acyltransferase epsilon